Model Exported from COBRA Toolbox (emilpaulitz/PCM): MetaCyc:serotonin and melatonin biosynthesis II
Organism: Arabidopsis thaliana
7 reactions and 2 genes.

- L-Tryptophan [chloroplast] -> Melatonin biosynthesis ex-/import constraint [chloroplast] + L-Tryptophan [cytosol]. transport of tryptophan, no gene assigned.
- Melatonin biosynthesis ex-/import constraint [chloroplast] + Serotonin [cytosol] -> Serotonin [chloroplast]. transport of serotonin, no gene assigned.
- [FA0705] CoA 2:0 [Acetyl coenzyme A] + Serotonin -> CoA + N-Acetylserotonin in the chloroplast. acetyl-CoA:aralkylamine N-acetyltransferase (EC 2.3.1.87), encoded by NSI [At1g32070] or AT1G26220 [At1g26220]. Imported from aragem model, gpr from Uniprot
- N-Acetylserotonin [chloroplast] -> Melatonin precursor export pseudo metabolite [chloroplast] + N-Acetylserotonin [cytosol]. transport of N-Acetylserotonin, no gene assigned.
- Melatonin biosynthesis ex-/import constraint [chloroplast] + 5-Methoxytryptamine [cytosol] -> 5-Methoxytryptamine [chloroplast]. transport of 5-methoxytryptamine, no gene assigned.
- [FA0705] CoA 2:0 [Acetyl coenzyme A] + 5-Methoxytryptamine -> CoA + Melatonin in the chloroplast. SNAT reaction producing melatonin, encoded by NSI [At1g32070].
- Melatonin [chloroplast] -> Melatonin precursor export pseudo metabolite [chloroplast] + Melatonin [cytosol]. transport of melatonin, no gene assigned.

Genes: NSI, AT1G26220